Psychrobacter_sp_S40_bc35_testmultiplegenomes (TheMEMOLab/SalmonMicrobialGenomeAtlas_SMGA): D-Glutamine and D-glutamate metabolism
Organism: an organism or community that the file does not name
3 reactions and 3 genes.
The model file names no subsystems; reactions are grouped by the subsystem or pathway that their identifiers have in BiGG, VMH, KEGG or MetaCyc, so a group may be only a fragment of its pathway.

- L-Glutamate <=> D-Glutamate in the cytosol. glutamate racemase (EC 5.1.1.3), encoded by Psychrobacter_sp._S40_bc35__testmultiplegenomes.RAST.CDS.646.
- ATP + D-Glutamate + UDP-N-acetylmuramoyl-L-alanine => H+ + ADP + Phosphate + UDP-N-acetylmuramoyl-L-alanyl-D-glutamate in the cytosol. UDP N acetylmuramoyl L alanine D glutamate ligaseADP forming (EC 6.3.2.9), encoded by Psychrobacter_sp._S40_bc35__testmultiplegenomes.RAST.CDS.760.
- ATP + L-Alanine + UDP-N-acetylmuramate => H+ + ADP + Phosphate + UDP-N-acetylmuramoyl-L-alanine in the cytosol. UDP N acetylmuramate L alanine ligase ADP forming (EC 6.3.2.8), encoded by Psychrobacter_sp._S40_bc35__testmultiplegenomes.RAST.CDS.384.